A KEGG organism pathway
Organism: Xanthomonas campestris pv. campestris B100 (Prokaryotes > Bacteria > other Gammaproteobacteria > Xanthomonas)
Genes are placed on KEGG's reference pathway by orthology. The organism may not use every step.

[Reaction sequence 1]
Step 1: Sulfate <=> Adenylyl sulfate. ATP + Sulfate <=> Diphosphate + Adenylyl sulfate (R00529, EC 2.7.7.4). Catalysed by bifunctional enzyme CysN/CysC: cysNC (xcc-b100_1006); sulfate adenylyltransferase subunit 2: cysD (xcc-b100_1005).
Step 2: Adenylyl sulfate => 3'-Phosphoadenylyl sulfate. ATP + Adenylyl sulfate <=> ADP + 3'-Phosphoadenylyl sulfate (R00509, EC 2.7.1.25). Catalysed by bifunctional enzyme CysN/CysC: cysNC.
Step 3: 3'-Phosphoadenylyl sulfate => Sulfite. Thioredoxin + 3'-Phosphoadenylyl sulfate <=> Thioredoxin disulfide + Sulfite + Adenosine 3',5'-bisphosphate (R02021, EC 1.8.4.8). Catalysed by phosphoadenosine phosphosulfate reductase: cysH (xcc-b100_1002).
Step 4: Sulfite <=> Hydrogen sulfide. Hydrogen sulfide + 3 NADP+ + 3 H2O <=> Sulfite + 3 NADPH + 3 H+ (R00858, EC 1.8.1.2). Catalysed by sulfite reductase (NADPH) flavoprotein alpha-component: cysJ (xcc-b100_1004), xcc-b100_1382, xcc-b100_4144; sulfite reductase (NADPH) hemoprotein beta-component: cysI (xcc-b100_1003).

[Further reactions]
  3-(Methylthio)propanoyl-CoA => 3-(Methylthio)acryloyl-CoA. 3-(Methylthio)propanoyl-CoA + Acceptor <=> 3-(Methylthio)acryloyl-CoA + Reduced acceptor (R11130, EC 1.3.99.41). Catalysed by 3-(methylsulfanyl)propanoyl-CoA dehydrogenase: fadE2 (xcc-b100_1734).
  O-Acetyl-L-serine + Hydrogen sulfide => L-Cysteine. O-Acetyl-L-serine + Hydrogen sulfide <=> L-Cysteine + Acetate (R00897, EC 2.5.1.47). Catalysed by cysteine synthase: xcc-b100_3772, cysK (xcc-b100_0994).
  3'-Phosphoadenylyl sulfate => Adenylyl sulfate. 3'-Phosphoadenylyl sulfate + H2O <=> Adenylyl sulfate + Orthophosphate (R00508, EC 3.1.3.7). Catalysed by 3'(2'), 5'-bisphosphate nucleotidase: xcc-b100_1271.
  O-Succinyl-L-homoserine + Hydrogen sulfide => Succinate + L-Homocysteine. O-Succinyl-L-homoserine + Hydrogen sulfide <=> L-Homocysteine + Succinate (R01288, EC 2.5.1.48). Catalysed by cystathionine gamma-synthase: xcc-b100_1298.
  Thiosulfate => Sulfite. Thiosulfate + Cyanide ion <=> Sulfite + Thiocyanate (R01931, EC 2.8.1.1). Catalysed by thiosulfate/3-mercaptopyruvate sulfurtransferase: xcc-b100_2723.
  L-Homoserine => O-Succinyl-L-homoserine. Succinyl-CoA + L-Homoserine <=> CoA + O-Succinyl-L-homoserine (R01777, EC 2.3.1.46). Catalysed by homoserine O-acetyltransferase/O-succinyltransferase: xcc-b100_1952, xcc-b100_1297.
  Alkanesulfonate => Sulfite. Alkanesulfonate + Reduced FMN + Oxygen <=> Aldehyde + FMN + Sulfite + H2O (R07210, EC 1.14.14.5). Catalysed by FMN reductase: xcc-b100_0339.
  Methanesulfonic acid => Sulfite. Methanesulfonic acid + Reduced FMN + Oxygen <=> FMN + Sulfite + H2O + Formaldehyde (R10206, EC 1.14.14.34, 1.14.14.5). Catalysed by FMN reductase: xcc-b100_0339.

[Other genes on the map]
  sbp (xcc-b100_3413): ABC-type sulfate importer, substrate-binding protein [K23163]
  cysU (xcc-b100_3412): ABC-type sulfate importer, permease subunit [K02046]
  cysW (xcc-b100_3411): ABC-type sulfate importer, permease subunit [K02047]
  cysA (xcc-b100_3410): ABC-type sulfate importer, ATPase subunit [K02045; EC 7.3.2.3]
  xcc-b100_3578: ABC transporter substrate binding protein [K15553]
  xcc-b100_3580: ABC transporter permease [K15554]
  xcc-b100_3579: ABC transporter ATP-binding protein [K15555; EC 7.6.2.14]

Name of this pathway: Sulfur metabolism - Xanthomonas campestris pv. campestris B100
KEGG pathway xca00920
Class: Metabolism > Energy metabolism

[Modules complete in this genome]
  Assimilatory sulfate reduction, sulfate => H2S (M00176)
